pyruvate fermentation to acetate IV in an organism or community that the file does not name
Subsystem of Generated by homology with MetaCyc database (JunGeng/Microbiota-D3), a genome-scale metabolic model of an organism or community that the file does not name. It holds 3 reactions and 5 genes.

1. acetate kinase (ACETATEKIN-RXN), EC 2.7.2.1
   acetate + ATP <=> acetyl phosphate + ADP  (system)
   Genes: WP_002564326.1

2. phosphate acetyltransferase;phosphotransacetylase (PHOSACETYLTRANS-RXN), EC 2.3.1.8
   acetyl-CoA + phosphate <=> acetyl phosphate + CoA  (system)
   Genes: WP_002564327.1 or WP_002573872.1 or WP_002577679.1

3. pyruvate formate-lyase;pyruvate formate lyase (PYRUVFORMLY-RXN), EC 2.3.1.54
   acetyl-CoA + formate <=> CoA + pyruvate  (system)
   Genes: WP_002566902.1